One subsystem of bin_101 (hariszaf/microbetag), a genome-scale metabolic model of an organism or community that the file does not name: 10 reactions and 10 genes.
The model file names no subsystems; reactions are grouped by the subsystem or pathway that their identifiers have in BiGG, VMH, KEGG or MetaCyc, so a group may be only a fragment of its pathway.

reaction | equation | compartment | EC | gene rule | PMID
Acetyl-CoA synthetase | Acetate + ATP + Coenzyme A => Acetyl-CoA + AMP + Diphosphate | cytosol | 6.2.1.1 | bin_101_peg_1545 or bin_101_peg_1652 | -
Alcohol dehydrogenase (L-lactaldehyde) | L-Lactaldehyde + Nicotinamide adenine dinucleotide <=> H+ + Methylglyoxal + Nicotinamide adenine dinucleotide - reduced | cytosol | 1.1.1.21, 1.1.1.6, 1.1.1.78 | - | -
D-Lactaldehyde NAD+ oxidoreductase (glutathione-formylating) | Reduced glutathione + D-Lactaldehyde + Nicotinamide adenine dinucleotide <=> H+ + (R)-S-Lactoylglutathione + Nicotinamide adenine dinucleotide - reduced | cytosol | - | - | -
Lactate racemase | L-Lactate <=> D-Lactate | cytosol | 5.1.2.1 | bin_101_peg_1818 | -
Sodium transport out via ABC system | ATP [cytosol] + H2O [cytosol] + Sodium [cytosol] => ADP [cytosol] + H+ [cytosol] + Sodium [extracellular space] + Phosphate [cytosol] | several | 3.6.3.15, 3.6.3.7 | bin_101_peg_492 | -
Oxaloacetate decarboxylase | H+ + Oxaloacetate => CO2 + Pyruvate | cytosol | 1.1.1.38, 1.1.1.40, 4.1.1.3 | bin_101_peg_372 or bin_101_peg_899 | -
D3AIBT | D-3-Amino-isobutanoate + Pyruvate <=> 2-Methyl-3-oxopropanoate + L-Alanine | cytosol | - | - | -
Pyruvate formate lyase | Coenzyme A + Pyruvate => Acetyl-CoA + Formate | cytosol | 2.3.1.54 | bin_101_peg_1155 or bin_101_peg_1156 | -
Alcohol dehydrogenase  reverse rxn  acetaldehyde   ethanol | Acetaldehyde + H+ + Nicotinamide adenine dinucleotide - reduced <=> Ethanol + Nicotinamide adenine dinucleotide | cytosol | 1.1.1.1, 1.1.1.71 | bin_101_peg_59 | -
Alcohol dehydrogenase (ethanol) | Ethanol + Nicotinamide adenine dinucleotide <=> Acetaldehyde + H+ + Nicotinamide adenine dinucleotide - reduced | cytosol | 1.1.1.1, 1.1.1.71 | bin_101_peg_1741 | -

Genes: bin_101_peg_1545, bin_101_peg_1652, bin_101_peg_59, bin_101_peg_1741, bin_101_peg_1818, bin_101_peg_492, bin_101_peg_372, bin_101_peg_899, bin_101_peg_1155, bin_101_peg_1156

Subsystem: Pyruvate metabolism